GCF_001421965 (apachecolab/GEM-Generation-Pipeline): Oxidative Phosphorylation
Organism: an organism or community that the file does not name
25 reactions and 35 genes.
The model file names no subsystems; reactions are grouped by the subsystem or pathway that their identifiers have in BiGG, VMH, KEGG or MetaCyc, so a group may be only a fragment of its pathway.

- ADP [cytosol] + 4 H+ [periplasm] + Phosphate [cytosol] <=> ATP [cytosol] + H2O [cytosol] + 3 H+ [cytosol]. ATP synthase (four protons for one ATP) (periplasm) (EC 3.6.3.14), encoded by WP_056002855.1. MetaNetX MNXR96136.
- 2 H+ [cytosol] + 0.5 O2 [cytosol] + Ubiquinol-8 [cytosol] => H2O [cytosol] + 2 H+ [extracellular space] + Ubiquinone-8 [cytosol]. Cytochrome oxidase bd (ubiquinol-8: 2 protons), encoded by WP_055996228.1. MetaNetX MNXR97031.
- 4 H+ [cytosol] + 0.5 O2 [cytosol] + Ubiquinol-8 [cytosol] => H2O [cytosol] + 4 H+ [periplasm] + Ubiquinone-8 [cytosol]. Cytochrome oxidase bo3 (ubiquinol-8: 4 protons) (periplasm), encoded by (WP_055996228.1 and WP_055996231.1 and WP_055996234.1) or (WP_055996228.1 and WP_055996231.1 and WP_200910770.1) or (WP_055996228.1 and WP_055996231.1 and WP_055996234.1 and WP_200910770.1). MetaNetX MNXR97036.
- D-Glucose [periplasm] + H2O [periplasm] + Ubiquinone-8 [cytosol] => D-Gluconate [periplasm] + H+ [periplasm] + Ubiquinol-8 [cytosol]. Glucose dehydrogenase (ubiquinone-8 as acceptor) (periplasm), encoded by WP_082449704.1. MetaNetX MNXR100177.
- D-Lactate + Ubiquinone-8 => Pyruvate + Ubiquinol-8 in the cytosol. D-lactate dehydrogenase, encoded by WP_235531680.1. Rhea 29079, 29080; MetaNetX MNXR101039.
- H2O + Pyruvate + Ubiquinone-8 => Acetate + CO2 + Ubiquinol-8 in the cytosol. Pyruvate oxidase, encoded by WP_056000772.1. Rhea 29167, 29168; MetaNetX MNXR103067.
- L-Lactate + Ubiquinone-8 => Pyruvate + Ubiquinol-8 in the cytosol. L-Lactate dehydrogenase (ubiquinone) (EC 1.1.2.3), encoded by WP_055997532.1 or WP_055998282.1 or (WP_056003950.1 and WP_056003953.1). MetaNetX MNXR101273.
- 4 H+ [cytosol] + NADH [cytosol] + Ubiquinone-8 [cytosol] => 3 H+ [periplasm] + NAD+ [cytosol] + Ubiquinol-8 [cytosol]. NADH dehydrogenase (ubiquinone-8 & 3 protons) (periplasm) (EC 1.6.5.3), encoded by WP_055999363.1. MetaNetX MNXR101864.
- H+ + NADH + Ubiquinone-8 => NAD+ + Ubiquinol-8 in the cytosol. NADH dehydrogenase (ubiquinone-8 ), encoded by WP_055999354.1 or WP_055999363.1 or WP_082449520.1 or WP_235531614.1. Rhea 29107, 29108; MetaNetX MNXR101872.
- 2-Demethylmenaquinone 8 + H+ + NADH => 2-Demethylmenaquinol 8 + NAD+ in the cytosol. NADH dehydrogenase (demethylmenaquinone-8 & 0 protons), encoded by WP_055999363.1 or WP_055999369.1. Rhea 30507, 30508; MetaNetX MNXR101876.
- H+ + NADPH + Ubiquinone-8 => NADP+ + Ubiquinol-8 in the cytosol. NADPH Quinone Reductase (Ubiquinone-8), encoded by WP_056001608.1 or WP_235531614.1. Rhea 29111, 29112; MetaNetX MNXR101891.
- NAD+ + NADPH => NADH + NADP+ in the cytosol. NAD transhydrogenase (EC 1.6.1.1, 1.6.1.2, 1.6.1.3), encoded by WP_056000264.1 or (WP_056000261.1 and WP_056000274.1). Rhea 11692, 11693; KEGG R00112; MetaNetX MNXR101898.
- ATP + Phosphate => ADP + Diphosphate in the cytosol. Polyphosphate kinase, encoded by WP_056003777.1.
- ATP + Diphosphate => ADP + Inorganic triphosphate in the cytosol. Polyphosphate kinase, encoded by WP_056003777.1.
- 2 O2 + Ubiquinol-8 => 2 H+ + 2 Superoxide anion + Ubiquinone-8 in the cytosol. Quinol monooxygenase (Ubiquinol-8), no gene assigned. Rhea 29175, 29176; MetaNetX MNXR103392.
- FADH2 + Ubiquinone-8 => FAD + Ubiquinol-8 in the cytosol. Succinate dehyrdogenase, encoded by WP_055999135.1 and WP_055999138.1 and WP_055999540.1. MetaNetX MNXR104630.
- 2 H+ [periplasm] + NADH [cytosol] + NADP+ [cytosol] => 2 H+ [cytosol] + NAD+ [cytosol] + NADPH [cytosol]. NAD(P) transhydrogenase (periplasm) (EC 1.6.1.1), encoded by WP_056000264.1 or (WP_056000261.1 and WP_056000274.1). MetaNetX MNXR104805.
- H+ + NADPH + Oxidized thioredoxin => NADP+ + Reduced thioredoxin in the cytosol. Thioredoxin reductase (NADPH) (EC 1.6.4.5, 1.8.1.9), encoded by WP_055994474.1 or WP_055994817.1 or WP_056003298.1 or (WP_055994474.1 and WP_055995696.1). KEGG R02016; MetaNetX MNXR104766.
- 2 Ferricytochrome c C42H52FeN8O6S2 [cytosol] + 2 H+ [cytosol] + Ubiquinol-8 [cytosol] => 2 Ferrocytochrome c C42H53FeN8O6S2 [cytosol] + 2 H+ [periplasm] + Ubiquinone-8 [cytosol]. Ubiquinol   cytochrome c reductase, encoded by WP_056003118.1. MetaNetX MNXR96964.
- 2 Ferrocytochrome c C42H53FeN8O6S2 [cytosol] + 2 H+ [cytosol] + 0.5 O2 [cytosol] => 2 Ferricytochrome c C42H52FeN8O6S2 [cytosol] + H2O [cytosol] + 2 H+ [periplasm]. Cytochrome c oxidase aa3  2 protons1 electron    periplasm, encoded by WP_055996667.1.
- L-Lactate + Menaquinone 8 => Menaquinol 8 + Pyruvate in the cytosol. L-Lactate dehydrogenase (menaquinone) (EC 1.1.2.3), encoded by WP_055997532.1 or WP_055998282.1 or (WP_056003950.1 and WP_056003953.1). MetaNetX MNXR101275.
- 2 H+ [cytosol] + Menaquinol 8 [cytosol] + Nitrate [cytosol] => H2O [cytosol] + 2 H+ [extracellular space] + Menaquinone 8 [cytosol] + Nitrite [cytosol]. Nitrate reductase (Menaquinol-8), encoded by WP_056004278.1. Rhea 29139, 29140; MetaNetX MNXR101988.
- H+ + Menaquinone 8 + NADH => Menaquinol 8 + NAD+ in the cytosol. NADH dehydrogenase (menaquinone-8 & 0 protons), encoded by WP_055995599.1 or WP_055999363.1 or WP_055999369.1. Rhea 29243, 29244; MetaNetX MNXR101863.
- H+ + Menaquinone 8 + NADPH => Menaquinol 8 + NADP+ in the cytosol. NADPH Quinone Reductase (Menaquinone-8), encoded by WP_055995599.1. Rhea 29115, 29116; MetaNetX MNXR101892.
- 5 H+ + 3 NADH + Nitrite => 2 H2O + 3 NAD+ + Ammonium in the cytosol. Nitrite Reductase (NADH) (EC 1.7.1.15, 1.7.1.4), encoded by WP_056004281.1 and WP_200910942.1. Rhea 24628, 24629; KEGG R00787; MetaNetX MNXR102062.